Path2Models BMID000000141491: C5-Branched dibasic acid metabolism
Organism: Herminiimonas arsenicoxydans
5 reactions and 11 genes.
The model assigns no subsystems; reactions are grouped by the KEGG pathway of their KEGG reaction, so a group may be only a fragment of its pathway. Arrows are two-way because the pipeline did not curate directions.

- H2O + citraconate(2-) <-> D-erythro-3-methylmalate(2-) in the intracellular. R03898 (EC 4.2.1.35), encoded by HEAR0773 or HEAR0774 or HEAR1215 or HEAR1216.
- NADH(2-) + CO(2) + 2-oxobutanoate <-> D-erythro-3-methylmalate(2-) + NAD(+) in the intracellular. (2R,3S)-3-methylmalate:NAD+ oxidoreductase (EC 1.1.1.85, 1.1.1.n5), encoded by HEAR1217.
- H2O + citraconate(2-) <-> D-citramalate(2-) in the intracellular. (R)-2-Methylmalate hydro-lyase (EC 4.2.1.35), encoded by HEAR0773 or HEAR0774 or HEAR1215 or HEAR1216.
- H(+) + 2 pyruvate <-> CO(2) + 2-acetyllactate in the intracellular. pyruvate:pyruvate acetaldehydetransferase (decarboxylating) (EC 2.2.1.6, 4.1.3.18), encoded by HEAR1237 or HEAR1238 or MetaCyc_GJCA_1193_MONOMER or MetaCyc_GJCA_1194_MONOMER.
- CoA + itaconate(2-) + ATP <-> itaconyl-CoA(5-) + ADP + phosphate in the intracellular. Itaconate:CoA ligase (ADP-forming) (EC 6.2.1.5), encoded by HEAR0343 or HEAR0344.